Helicobacter_pylori_26695_GCF_000307795.1 (wupeng1998/PEAR): Pyruvate metabolism
Organism: Helicobacter pylori 26695
6 reactions and 4 genes.
The model file names no subsystems; reactions are grouped by the subsystem or pathway that their identifiers have in BiGG, VMH, KEGG or MetaCyc, so a group may be only a fragment of its pathway.

reaction | equation | compartment | EC | gene rule | PMID
ALCD2x: Alcohol dehydrogenase (ethanol) | Ethanol + NAD+ <-> Acetaldehyde + H+ + NADH | cytosol | 1.1.1.1, 1.1.1.71, 1.2.1.10 | WP_001265981.1 | -
AADb: X | Acetate + ATP -> Acetyl-adenylate + Diphosphate | cytosol | - | WP_001175410.1 | -
AADa: X | Acetyl-adenylate + CoA <-> Acetyl-CoA + AMP | cytosol | - | WP_001175410.1 | -
ACS: Acetyl-CoA synthetase | Acetate + ATP + CoA -> Acetyl-CoA + AMP + Diphosphate | cytosol | 6.2.1.1 | WP_001175410.1 | -
FHL: Formate-hydrogen lyase | Formate + H+ -> CO2 + Hydrogen | cytosol | 1.-.-.-, 1.17.98.-, 1.17.98.4 | OW489_RS06680 | -
OAADC: Oxaloacetate decarboxylase | H+ + Oxaloacetate -> CO2 + Pyruvate | cytosol | 1.1.1.38, 1.1.1.40, 4.1.1.3, 4.1.2.14, 4.1.3.42 | WP_001152804.1 | -